Cardiolipin Biosynthesis CL(20:2(11Z,14Z)/14:0/20:2(11Z,14Z)/22:5(7Z,10Z,13Z,16Z,19Z)) (SMP0228942)

Organism: Homo sapiens
Category: Metabolite Pathway / Metabolic

Reactions among these elements
1. Dihydroxyacetone phosphate + NADH => Glycerol 3-phosphate + NAD; enzyme: Glycerol-3-phosphate dehydrogenase [NAD(+)], cytoplasmic (GPD1)
2. Eicosadienoyl-CoA + Glycerol 3-phosphate => Coenzyme A + LysoPA(20:2(11Z,14Z)/0:0); enzyme: Glycerol-3-phosphate acyltransferase (GPAM)

Proteins
Glycerol-3-phosphate dehydrogenase [NAD(+)], cytoplasmic (GPD1, P21695); 1-Acyl-sn-glycerol-3-phosphate acyltransferase epsilon (AGPAT5, Q9NUQ2); Phosphatidate cytidylyltransferase 2 (CDS2, O95674); CDP-diacylglycerol--glycerol-3-phosphate 3-phosphatidyltransferase, mitochondrial (PGS1, Q32NB8); Phosphatidylglycerophosphatase and protein-tyrosine phosphatase 1 (PTPMT1, Q8WUK0); Cardiolipin synthase (CRLS1, Q9UJA2); Glycerol-3-phosphate acyltransferase

Genes in the diagram
GPAM

Metabolites
Coenzyme A; Cytidine monophosphate; Cytidine triphosphate; Dihydroxyacetone phosphate; Eicosadienoyl-CoA; Glycerol 3-phosphate; Hydrogen Ion; LysoPA(20:2(11Z,14Z)/0:0); NAD; NADH; PA(20:2(11Z,14Z)/14:0); PG(16:0/16:0); Phosphate; Pyrophosphate; Tetradecanoyl-CoA ; Water

Summary
Cardiolipin (CL) is an important component of the inner mitochondrial membrane where it constitutes about 20% of the total lipid composition. It is essential for the optimal function of numerous enzymes that are involved in mitochondrial energy metabolism (Wikipedia). Cardiolipin biosynthesis occurs mainly in the mitochondria, but there also exists an alternative synthesis route for CDP-diacylglycerol that takes place in the endoplasmic reticulum. This second route may supplement this pathway. All membrane-localized enzymes are coloured dark green in the image. First, dihydroxyacetone phosphate (or glycerone phosphate) from glycolysis is used by the cytosolic enzyme glycerol-3-phosphate dehydrogenase [NAD(+)] to synthesize sn-glycerol 3-phosphate. Second, the mitochondrial outer membrane enzyme glycerol-3-phosphate acyltransferase esterifies an acyl-group to the sn-1 position of sn-glycerol 3-phosphate to form 1-acyl-sn-glycerol 3-phosphate (lysophosphatidic acid or LPA). Third, the enzyme 1-acyl-sn-glycerol-3-phosphate acyltransferase converts LPA into phosphatidic acid (PA or 1,2-diacyl-sn-glycerol 3-phosphate) by esterifying an acyl-group to the sn-2 position of the glycerol backbone. PA is then transferred to the inner mitochondrial membrane to continue cardiolipin synthesis. Fourth, magnesium-dependent phosphatidate cytidylyltransferase catalyzes the conversion of PA into CDP-diacylglycerol. Fifth, CDP-diacylglycerol--glycerol-3-phosphate 3-phosphatidyltransferase synthesizes phosphatidylglycerophosphate (PGP). Sixth, phosphatidylglycerophosphatase and protein-tyrosine phosphatase dephosphorylates PGP to form phosphatidylglycerol (PG). Last, cardiolipin synthase catalyzes the synthesis of cardiolipin by transferring a phosphatidyl group from a second CDP-diacylglycerol to PG. It requires a divalent metal cation cofactor.

References
PMID 16678169, PMID 21173190, PMID 22409430, PMID 18238778, PMID 16460752, PMID 24549054, PMID 7772607, PMID 14702039, PMID 17974005